One subsystem of matlab_r5 (LabFisUFV/lista-GEM), a genome-scale metabolic model of Rhodotorula toruloides: 75 reactions and 31 genes.

1. ATPase, cytosolic, EC 3.6.1.5, 3.6.3.6
   ATP [cytoplasm] + H2O [cytoplasm] => ADP [cytoplasm] + H+ [extracellular] + phosphate [cytoplasm]
   Genes: RHTO_00390
   Note: Included by getModelFromHomology

2. carbamoyl-phosphate synthase (glutamine-hydrolysing), EC 2.1.3.2, 6.3.5.5
   2 ATP + bicarbonate + H2O + L-glutamine => 2 ADP + carbamoyl phosphate + 2 H+ + L-glutamate + phosphate  (cytoplasm)
   Genes: RHTO_04703 or RHTO_05549 or RHTO_06321
   Note: Included by getModelFromHomology

3. aspartate carbamoyltransferase, EC 2.1.3.2, 6.3.5.5
   carbamoyl phosphate + L-aspartate => H+ + N-carbamoyl-L-aspartate + phosphate  (cytoplasm)
   Genes: RHTO_04703 or RHTO_05549
   Note: Included by getModelFromHomology

4. dihydroorotase, EC 3.5.2.3
   (S)-dihydroorotate + H2O <=> H+ + N-carbamoyl-L-aspartate  (cytoplasm)
   Genes: RHTO_04690
   Note: Included by getModelFromHomology

5. cytidine kinase (GTP), EC 2.7.1.48
   cytidine + GTP => CMP + GDP + H+  (cytoplasm)
   Genes: RHTO_01996
   Note: Included by getModelFromHomology

6. cytosine deaminase, EC 3.5.4.1
   cytosine + H+ + H2O => ammonium + uracil  (cytoplasm)
   Genes: RHTO_07998
   Note: Included by getModelFromHomology

7. uracil phosphoribosyltransferase, EC 2.4.2.9
   PRPP + uracil => diphosphate + UMP  (cytoplasm)
   Genes: RHTO_01067
   Note: Included by getModelFromHomology

8. UMP kinase, EC 2.7.4.14
   ATP + UMP => ADP + UDP  (cytoplasm)
   Genes: RHTO_06216
   Note: Included by getModelFromHomology

9. UTP:uridine 5'-phosphotransferase, EC 2.7.1.48
   uridine + UTP <=> H+ + UDP + UMP  (cytoplasm)
   Genes: RHTO_01067 or RHTO_01996
   Note: Included by getModelFromHomology

10. ITP:uridine 5'-phosphotransferase, EC 2.7.1.48
   ITP + uridine <=> H+ + IDP + UMP  (cytoplasm)
   Genes: RHTO_01067 or RHTO_01996
   Note: Included by getModelFromHomology

11. nucleoside diphosphatase, EC 3.6.1.5
   H2O + IDP => H+ + IMP + phosphate  (cytoplasm)
   Genes: RHTO_00390
   Note: Included by getModelFromHomology

12. nucleoside diphosphate kinase, EC 2.7.4.6
   ATP + IDP => ADP + ITP  (cytoplasm)
   Genes: RHTO_03292
   Note: Included by getModelFromHomology

13. nucleoside triphosphatase, EC 3.6.1.5
   H2O + ITP => H+ + IDP + phosphate  (cytoplasm)
   Genes: RHTO_00390
   Note: Included by getModelFromHomology

14. ITP:cytidine 5'-phosphotransferase, EC 2.7.1.48
   cytidine + ITP <=> CMP + H+ + IDP  (cytoplasm)
   Genes: RHTO_01067 or RHTO_01996
   Note: Included by getModelFromHomology

15. dATP:uridine 5'-phosphotransferase, EC 2.7.1.48
   dATP + uridine <=> dADP + H+ + UMP  (cytoplasm)
   Genes: RHTO_01067 or RHTO_01996
   Note: Included by getModelFromHomology

16. nucleoside diphosphate kinase, EC 2.7.4.6
   ATP + dADP => ADP + dATP  (cytoplasm)
   Genes: RHTO_03292
   Note: Included by getModelFromHomology

17. dATP:cytidine 5'-phosphotransferase, EC 2.7.1.48
   cytidine + dATP <=> CMP + dADP + H+  (cytoplasm)
   Genes: RHTO_01067 or RHTO_01996
   Note: Included by getModelFromHomology

18. dGTP:uridine 5'-phosphotransferase, EC 2.7.1.48
   dGTP + uridine <=> dGDP + H+ + UMP  (cytoplasm)
   Genes: RHTO_01067 or RHTO_01996
   Note: Included by getModelFromHomology

19. nucleoside diphosphate kinase, EC 2.7.4.6
   ATP + dGDP => ADP + dGTP  (cytoplasm)
   Genes: RHTO_03292
   Note: Included by getModelFromHomology

20. dGTP:cytidine 5'-phosphotransferase, EC 2.7.1.48
   cytidine + dGTP <=> CMP + dGDP + H+  (cytoplasm)
   Genes: RHTO_01067 or RHTO_01996
   Note: Included by getModelFromHomology

21. dTTP:uridine 5'-phosphotransferase, EC 2.7.1.48
   dTTP + uridine <=> dTDP + H+ + UMP  (cytoplasm)
   Genes: RHTO_01067 or RHTO_01996
   Note: Included by getModelFromHomology

22. nucleoside diphosphate kinase, EC 2.7.4.6
   ATP + dTDP => ADP + dTTP  (cytoplasm)
   Genes: RHTO_03292
   Note: Included by getModelFromHomology

23. dTTP:cytidine 5'-phosphotransferase, EC 2.7.1.48
   cytidine + dTTP <=> CMP + dTDP + H+  (cytoplasm)
   Genes: RHTO_01067 or RHTO_01996
   Note: Included by getModelFromHomology

24. dTDP phosphohydrolase, EC 3.6.1.5
   dTDP + H2O => dTMP + H+ + phosphate  (cytoplasm)
   Genes: RHTO_00390
   Note: Included by getModelFromHomology

25. dTMP kinase, EC 2.7.4.9
   ATP + dTMP => ADP + dTDP  (cytoplasm)
   Genes: RHTO_02875
   Note: Included by getModelFromHomology

26. dTTP nucleotidohydrolase, EC 3.6.1.5
   dTTP + H2O => dTDP + H+ + phosphate  (cytoplasm)
   Genes: RHTO_00390
   Note: Included by getModelFromHomology

27. dCTP:uridine 5'-phosphotransferase, EC 2.7.1.48
   dCTP + uridine <=> dCDP + H+ + UMP  (cytoplasm)
   Genes: RHTO_01067 or RHTO_01996
   Note: Included by getModelFromHomology

28. nucleoside diphosphate kinase, EC 2.7.4.6
   ATP + dCDP => ADP + dCTP  (cytoplasm)
   Genes: RHTO_03292
   Note: Included by getModelFromHomology

29. dCTP deaminase, EC 3.5.4.12
   dCTP + H+ + H2O => ammonium + dUTP  (cytoplasm)
   Genes: RHTO_00239
   Note: Included by getModelFromHomology

30. dUTP diphosphatase, EC 3.6.1.23
   dUTP + H2O => diphosphate + dUMP + H+  (cytoplasm)
   Genes: RHTO_05908 or RHTO_07202
   Note: Included by getModelFromHomology

31. dCMP deaminase, EC 3.5.4.12
   dCMP + H+ + H2O <=> ammonium + dUMP  (cytoplasm)
   Genes: RHTO_00239
   Note: Included by getModelFromHomology

32. thymidylate synthase, EC 2.1.1.45
   5,10-methylenetetrahydrofolate + dUMP => dihydrofolic acid + dTMP  (cytoplasm)
   Genes: RHTO_07482 or RHTO_07483
   Note: Included by getModelFromHomology

33. uridylate kinase (dUMP), EC 2.7.4.14
   ATP + dUMP => ADP + dUDP  (cytoplasm)
   Genes: RHTO_06216
   Note: Included by getModelFromHomology

34. nucleoside diphosphate kinase, EC 2.7.4.6
   ATP + dUDP <=> ADP + dUTP  (cytoplasm)
   Genes: RHTO_03292
   Note: Included by getModelFromHomology

35. dUTP:uridine 5'-phosphotransferase, EC 2.7.1.48
   dUTP + uridine <=> dUDP + H+ + UMP  (cytoplasm)
   Genes: RHTO_01067 or RHTO_01996
   Note: Included by getModelFromHomology

36. dUTP:cytidine 5'-phosphotransferase, EC 2.7.1.48
   cytidine + dUTP <=> CMP + dUDP + H+  (cytoplasm)
   Genes: RHTO_01067 or RHTO_01996
   Note: Included by getModelFromHomology

37. dCTP:cytidine 5'-phosphotransferase, EC 2.7.1.48
   cytidine + dCTP <=> CMP + dCDP + H+  (cytoplasm)
   Genes: RHTO_01067 or RHTO_01996
   Note: Included by getModelFromHomology

38. dihydoorotic acid dehydrogenase, EC 1.3.98.1
   (S)-dihydroorotate + fumarate => orotate + succinate  (cytoplasm)
   Genes: RHTO_05197
   Note: Identified from homology to Yarrowia lipolytica

39. orotate phosphoribosyltransferase, EC 2.4.2.10
   diphosphate + orotidine 5'-(dihydrogen phosphate) <=> orotate + PRPP  (cytoplasm)
   Genes: RHTO_03695
   Note: Included by getModelFromHomology

40. L-allo-threonine dehydrogenase, EC 1.1.1.381
   L-allothreonine + NADP(+) <=> H+ + L-2-amino-3-oxobutanoate + NADPH  (cytoplasm)
   Genes: RHTO_06919
   Note: Included by getModelFromHomology

41. L-serine dehydrogenase, EC 1.1.1.381
   L-serine + NADP(+) => H+ + L-alpha-formylglycine + NADPH  (cytoplasm)
   Genes: RHTO_06919
   Note: Included by getModelFromHomology

42. nucleoside diphosphatase, EC 3.6.1.5
   ADP + H2O => AMP + H+ + phosphate  (cytoplasm)
   Genes: RHTO_00390
   Note: Included by getModelFromHomology

43. nucleoside diphosphatase, EC 3.6.1.5
   GDP + H2O => GMP + H+ + phosphate  (cytoplasm)
   Genes: RHTO_00390
   Note: Included by getModelFromHomology

44. nucleoside diphosphatase, EC 3.6.1.5
   H2O + UDP => H+ + phosphate + UMP  (cytoplasm)
   Genes: RHTO_00390
   Note: Included by getModelFromHomology

45. nucleoside diphosphate kinase, EC 2.7.4.6
   ATP + GDP => ADP + GTP  (cytoplasm)
   Genes: RHTO_03292
   Note: Included by getModelFromHomology

46. nucleoside diphosphate kinase, EC 2.7.4.6
   ATP + dIDP <=> ADP + dITP  (cytoplasm)
   Genes: RHTO_03292
   Note: Included by getModelFromHomology

47. nucleoside triphosphatase, EC 3.6.1.5
   GTP + H2O => GDP + H+ + phosphate  (cytoplasm)
   Genes: RHTO_00390 or RHTO_00975 or RHTO_01584 or RHTO_02880 or RHTO_05705
   Note: Included by getModelFromHomology

48. nucleoside-diphosphate kinase (ATP:UDP), EC 2.7.4.6
   ATP + UDP => ADP + UTP  (cytoplasm)
   Genes: RHTO_03292
   Note: Included by getModelFromHomology

49. CTP synthase (glutamine), EC 6.3.4.2
   ATP + H2O + L-glutamine + UTP => ADP + CTP + 2 H+ + L-glutamate + phosphate  (cytoplasm)
   Genes: RHTO_01947
   Note: Included by getModelFromHomology

50. nucleoside triphosphatase, EC 3.6.1.5
   CTP + H2O => CDP + H+ + phosphate  (cytoplasm)
   Genes: RHTO_00390
   Note: Included by getModelFromHomology

51. nucleoside diphosphatase, EC 3.6.1.5
   CDP + H2O => CMP + H+ + phosphate  (cytoplasm)
   Genes: RHTO_00390
   Note: Included by getModelFromHomology

52. nucleoside diphosphate kinase, EC 2.7.4.6
   ATP + CDP => ADP + CTP  (cytoplasm)
   Genes: RHTO_03292
   Note: Included by getModelFromHomology

53. ribonucleotide reductase, EC 1.17.4.1
   CDP + TRX1 => dCDP + H2O + TRX1 disulphide  (cytoplasm)
   Genes: RHTO_01070 or RHTO_04356 or RHTO_06445
   Note: Included by getModelFromHomology

54. CTP synthase (NH3), EC 6.3.4.2
   ammonium + ATP + UTP => ADP + CTP + 2 H+ + phosphate  (cytoplasm)
   Genes: RHTO_01947
   Note: Included by getModelFromHomology

55. nucleoside triphosphatase, EC 3.6.1.5
   H2O + UTP => H+ + phosphate + UDP  (cytoplasm)
   Genes: RHTO_00390
   Note: Included by getModelFromHomology

56. UTP:cytidine 5'-phosphotransferase, EC 2.7.1.48
   cytidine + UTP <=> CMP + H+ + UDP  (cytoplasm)
   Genes: RHTO_01067 or RHTO_01996
   Note: Included by getModelFromHomology

57. Uridine triphosphate pyrophosphohydrolase, EC 3.6.1.19
   H2O + UTP => diphosphate + H+ + UMP  (cytoplasm)
   Genes: RHTO_07202
   Note: Included by getModelFromHomology

58. orotidine-5'-phosphate decarboxylase, EC 4.1.1.23
   H+ + orotidine 5'-(dihydrogen phosphate) => CO2 + UMP  (cytoplasm)
   Genes: RHTO_02309
   Note: Included by getModelFromHomology

59. purine-nucleoside phosphorylase, EC 2.4.2.1, 2.4.2.28, 3.2.2.3
   nicotinamide ribose + phosphate => alpha-D-ribose 1-phosphate(2-) + H+ + nicotinamide  (cytoplasm)
   Genes: RHTO_04784 and RHTO_05934 and RHTO_05997
   Note: Identified from homology to Yarrowia lipolytica

60. guanosine phosphorylase, EC 2.4.2.1
   guanosine + phosphate <=> alpha-D-ribose 1-phosphate(2-) + guanine  (cytoplasm)
   Genes: RHTO_05997
   Note: Included by getModelFromHomology

61. inosine phosphorylase, EC 2.4.2.1
   inosine + phosphate <=> alpha-D-ribose 1-phosphate(2-) + hypoxanthine  (cytoplasm)
   Genes: RHTO_05997
   Note: Included by getModelFromHomology

62. guanosine phosphorylase, EC 2.4.2.1
   guanosine + phosphate <=> alpha-D-ribose 1-phosphate(2-) + guanine  (mitochondrion)
   Genes: RHTO_05997
   Note: Included by getModelFromHomology

63. ribonucleotide reductase, EC 1.17.4.1
   ADP + TRX1 => dADP + H2O + TRX1 disulphide  (cytoplasm)
   Genes: RHTO_01070 or RHTO_04356 or RHTO_06445
   Note: Included by getModelFromHomology

64. ribonucleotide reductase, EC 1.17.4.1
   ADP + TRX1 => dADP + H2O + TRX1 disulphide  (nucleus)
   Genes: RHTO_01070 or RHTO_04356 or RHTO_06445
   Note: Included by getModelFromHomology

65. ribonucleotide reductase, EC 1.17.4.1
   CDP + TRX1 => dCDP + H2O + TRX1 disulphide  (nucleus)
   Genes: RHTO_01070 or RHTO_04356 or RHTO_06445
   Note: Included by getModelFromHomology

66. ribonucleotide reductase, EC 1.17.4.1
   GDP + TRX1 => dGDP + H2O + TRX1 disulphide  (cytoplasm)
   Genes: RHTO_01070 or RHTO_04356 or RHTO_06445
   Note: Included by getModelFromHomology

67. ribonucleotide reductase, EC 1.17.4.1
   GDP + TRX1 => dGDP + H2O + TRX1 disulphide  (nucleus)
   Genes: RHTO_01070 or RHTO_04356 or RHTO_06445
   Note: Included by getModelFromHomology

68. UMP kinase, EC 2.7.4.14
   ATP + UMP => ADP + UDP  (nucleus)
   Genes: RHTO_06216
   Note: Included by getModelFromHomology

69. uridine kinase (ATP:uridine), EC 2.7.1.48
   ATP + uridine => ADP + H+ + UMP  (cytoplasm)
   Genes: RHTO_01996
   Note: Included by getModelFromHomology

70. uridine kinase (GTP:uridine), EC 2.7.1.48
   GTP + uridine => GDP + H+ + UMP  (cytoplasm)
   Genes: RHTO_01996
   Note: Included by getModelFromHomology

71. uridylate kinase (dUMP), EC 2.7.4.14
   ATP + dUMP => ADP + dUDP  (nucleus)
   Genes: RHTO_06216
   Note: Included by getModelFromHomology

72. uridine hydrolase, EC 3.2.2.3
   H2O + uridine => D-ribose + uracil  (cytoplasm)
   Genes: RHTO_04784
   Note: Identified from homology to Yarrowia lipolytica

73. ribonucleotide reductase, EC 1.17.4.1
   UDP + TRX1 => TRX1-disulphide + dUDP + H2O  (cytoplasm)
   Genes: RHTO_06445
   Note: Included by getModelFromHomology

74. ribonucleotide reductase, EC 1.17.4.1
   UDP [nucleus] + TRX1 [nucleus] => TRX1-disulphide [nucleus] + dUDP [nucleus] + H2O [cytoplasm]
   Genes: RHTO_06445
   Note: Included by getModelFromHomology

75. ATP:cytidine 5'-phosphotransferase, EC 2.7.1.48
   ATP + cytidine <=> ADP + CMP + H+  (cytoplasm)
   Genes: RHTO_01067 or RHTO_01996
   Note: Included by getModelFromHomology

Genes: RHTO_04703, RHTO_05549, RHTO_00390, RHTO_06321, RHTO_01947, RHTO_01996, RHTO_07998, RHTO_00239, RHTO_04690, RHTO_02875, RHTO_05908, RHTO_07202, RHTO_05197, RHTO_06919, RHTO_03292, RHTO_00975, RHTO_01584, RHTO_02880, RHTO_05705, RHTO_03695, RHTO_02309, RHTO_04784, RHTO_05934, RHTO_05997, RHTO_01070, RHTO_04356, RHTO_06445, RHTO_07482, RHTO_07483, RHTO_06216, RHTO_01067

Subsystem: Pyrimidine metabolism